One subsystem of PlantCoreMetabolism v1.3.0 (ljs1002/Cannell-et-al-Marchantia-carbon-conversion-efficiency), a genome-scale metabolic model of an organism or community that the file does not name: 6 reactions.

- L-Threonine -> NH3 + 2-OXOBUTANOATE in the plastid. THREDEHYD-RXN:Threonine dehydratase (EC 4.3.1.19), no gene assigned.
- 2-OXOBUTANOATE + H+ + Pyruvate -> 2-ACETO-2-HYDROXY-BUTYRATE + CARBON-DIOXIDE in the plastid. ACETOOHBUTSYN-RXN:Acetolactate synthase (EC 2.2.1.6), no gene assigned.
- H+ + 2-ACETO-2-HYDROXY-BUTYRATE + NADPH -> 1-KETO-2-METHYLVALERATE + NADP in the plastid. ACETOOHBUTREDUCTOISOM-RXN:Ketol-acid reductoisomerase (EC 1.1.1.86), no gene assigned.
- 1-KETO-2-METHYLVALERATE -> H2O + 2-KETO-3-METHYL-VALERATE in the plastid. DIHYDROXYMETVALDEHYDRAT-RXN:Dihydroxy-acid dehydratase (EC 4.2.1.9), no gene assigned.
- L-Isoleucine + 2-KETOGLUTARATE <-> L-Glutamate + 2-KETO-3-METHYL-VALERATE in the plastid. BRANCHED-CHAINAMINOTRANSFERILEU-RXN:Branched-chain amino acid aminotransferase (EC 2.6.1.42), no gene assigned.
- 2-KETOGLUTARATE + L-Isoleucine <-> L-Glutamate + 2-KETO-3-METHYL-VALERATE in the mitochondrion. BRANCHED-CHAINAMINOTRANSFERILEU-RXN:Branched-chain amino acid aminotransferase (EC 2.6.1.42), no gene assigned.

Subsystem: isoleucine biosynthesis I (from threonine)